One subsystem of SRR9205571.asm1 (Gibbons-Lab/2021_microbiome_course_data), a genome-scale metabolic model of an organism or community that the file does not name: 7 reactions and 2 genes.
The model file names no subsystems; reactions are grouped by the subsystem or pathway that their identifiers have in BiGG, VMH, KEGG or MetaCyc, so a group may be only a fragment of its pathway.

1. Levulinate CoA ligase
   4 Oxopentanoate + ATP + CoA -> 4 Oxopentanoyl CoA + AMP + Diphosphate  (cytosol)
   Genes: k141_62_12

2. 4 Oxopentanoyl CoA 4 dehydrogenase (NAD)
   4 Oxopentanoyl CoA + H+ + NADH -> 4 Hydroxypentanoyl CoA + NAD+  (cytosol)
   Genes: k141_87_54

3. 4 Hydroxypentanoyl CoA kinase
   4 Hydroxypentanoyl CoA + ATP -> 4 Phosphooxypentanoyl CoA + ADP + H+  (cytosol)

4. 4 (Phosphooxy pentanoyl CoA mutase
   4 Phosphooxypentanoyl CoA -> 3 Pentenoyl CoA + Phosphate  (cytosol)

5. 4 (Phosphooxy pentanoyl CoA mutase
   3 Pentenoyl CoA <-> 2 Pentenoyl CoA  (cytosol)

6. 4 (Phosphooxy pentanoyl CoA mutase
   2 Pentenoyl CoA + H2O -> 3-Hydroxypentoyl-CoA  (cytosol)

7. 4 Oxopentanoyl CoA 4 dehydrogenase (NADP)
   4 Oxopentanoyl CoA + H+ + NADPH -> 4 Hydroxypentanoyl CoA + NADP+  (cytosol)
   Genes: k141_87_54

Genes: k141_87_54, k141_62_12

Subsystem: Alternate Carbon, Levulinate Metabolism